poly(3-O-beta-D-glucopyranosyl-N-acetylgalactosamine 1-phosphate) wall teichoic acid biosynthesis in an organism or community that the file does not name
Subsystem of GCA_002925905.1 (dienerlab/2026_strain_course), a genome-scale metabolic model of an organism or community that the file does not name. It holds 8 reactions and 23 genes.

reaction | equation | compartment | EC | gene rule | PMID
ATP phosphohydrolase (protein-secreting) | H2O + ATP -> Phosphate + H+ + ADP | cytosol | 7.6.2.2 | PRDB01000001_1_243 or PRDB01000001_1_1299 or PRDB01000001_1_167 or PRDB01000001_1_233 or PRDB01000001_1_532 or PRDB01000001_1_770 or PRDB01000001_1_789 or PRDB01000002_1_342 or PRDB01000002_1_591 or PRDB01000003_1_26 or PRDB01000004_1_438 or PRDB01000007_1_65 or PRDB01000010_1_106 or PRDB01000010_1_107 or PRDB01000010_1_123 or PRDB01000011_1_78 or PRDB01000014_1_172 or PRDB01000015_1_107 or PRDB01000017_1_4 or PRDB01000017_1_65 or PRDB01000024_1_52 | -
UDP-N-acetyl-D-glucosamine 2-epimerase | H2O + UDP-N-acetylglucosamine -> UDP + N-Acetyl-D-mannosamine | cytosol | 5.1.3.14 | PRDB01000001_1_402 | -
UDP-N-acetyl-D-glucosamine 2-epimerase | UDP-N-acetylglucosamine <-> UDP-N-acetyl-D-mannosamine | cytosol | 5.1.3.14 | PRDB01000001_1_402 | -
N-acetyl-D-mannosamine N-acetylmannosaminohydrolase | H2O + UDP-N-acetyl-D-mannosamine -> UDP + N-Acetyl-D-mannosamine | cytosol | 5.1.3.14 | PRDB01000001_1_402 | -
Teichoic acid (unsubstituted) export | Prenol-45n teichoic acid + Peptidoglycan polymer (n-1 subunits) <-> H+ + Undecaprenylphosphate + glycerol teichoic acid (n=45), linked, unsubstituted | cytosol | 7.5.2.4 | PRDB01000002_1_591 | -
UDP-N-acetyl-D-glucosamine:undecaprenyl-phosphate N-acetyl-D-glucosamine phosphotransferase | UDP-N-acetylglucosamine + Undecaprenylphosphate <-> UMP + Undecaprenyl diphospho N-acetyl-glucosamine | cytosol | 2.7.8.33 | PRDB01000001_1_400 | -
Teichoic acid (glucose substituted) export | Peptidoglycan polymer (n-1 subunits) + Prenol-45n teichoic acid-glucose substituted <-> H+ + Undecaprenylphosphate + glycerol teichoic acid (n=45), linked, glucose substituted | cytosol | 7.5.2.4 | PRDB01000002_1_591 | -
Teichoic acid (D-alanine substituted) export | Peptidoglycan polymer (n-1 subunits) + Prenol-45n teichoic acid-alanine substituted <-> H+ + Undecaprenylphosphate + glycerol teichoic acid (n=45), linked, D-ala substituted | cytosol | 7.5.2.4 | PRDB01000002_1_591 | -

Genes: PRDB01000001_1_243, PRDB01000001_1_1299, PRDB01000001_1_167, PRDB01000001_1_233, PRDB01000001_1_532, PRDB01000001_1_770, PRDB01000001_1_789, PRDB01000002_1_342, PRDB01000002_1_591, PRDB01000003_1_26, PRDB01000004_1_438, PRDB01000007_1_65, PRDB01000010_1_106, PRDB01000010_1_107, PRDB01000010_1_123, PRDB01000011_1_78, PRDB01000014_1_172, PRDB01000015_1_107, PRDB01000017_1_4, PRDB01000017_1_65, PRDB01000024_1_52, PRDB01000001_1_402, PRDB01000001_1_400